Glycerophospholipid metabolism in an organism or community that the file does not name
Subsystem of TBepi3475 (celawson87/reverseEcology), a genome-scale metabolic model of an organism or community that the file does not name. It holds 4 reactions and 3 genes.
The model file names no subsystems; reactions are grouped by the subsystem or pathway that their identifiers have in BiGG, VMH, KEGG or MetaCyc, so a group may be only a fragment of its pathway.

reaction | equation | compartment | EC | gene rule | PMID
rxn01073_c: sn-Glycero-3-phosphoethanolamine glycerophosphohydrolase | H2O + Glycerophosphoethanolamine => Glycerol-3-phosphate + Aminoethanol | cytosol | 3.1.4.2, 3.1.4.46 | TBepi3475_CDS_1021 or TBepi3475_CDS_209 | -
rxn00612_c: sn-Glycerol-3-phosphate:NADP+ 2-oxidoreductase | NADP + Glycerol-3-phosphate <=> NADPH + H+ + Glycerone-phosphate | cytosol | 1.1.1.94 | TBepi3475_CDS_1017 | -
rxn00611_c: sn-Glycerol-3-phosphate:NAD+ 2-oxidoreductase | NAD + Glycerol-3-phosphate <=> NADH + H+ + Glycerone-phosphate | cytosol | 1.1.1.8, 1.1.1.94 | TBepi3475_CDS_1017 | -
rxn00758_c: sn-Glycero-3-phosphocholine glycerophosphohydrolase | H2O + Glycerophosphocholine => Glycerol-3-phosphate + Choline | cytosol | 3.1.4.2, 3.1.4.46 | TBepi3475_CDS_1021 or TBepi3475_CDS_209 | -